One subsystem of Generic genome-scale metabolic model of Homo sapiens (QuantitativeBiology/ai-hackathon-humangem), a genome-scale metabolic model of Homo sapiens: 7 reactions and 6 genes.

- H2O + thiamin-PP → H+ + Pi + thiamin-P in the mitochondria. Thiamin diphosphate phosphohydrolase (EC 3.6.1.15), encoded by NTPCR.
- H+ + pyruvate + thiamin-PP → 2-(alpha-hydroxyethyl)thiamine-diphosphate + CO2 in the mitochondria. pyruvate:thiamin diphosphate acetaldehydetransferase (decarboxylating) (EC 1.2.4.1), encoded by (PDHA1 and PDHB) or (PDHA2 and PDHB).
- ATP + thiamin → AMP + H+ + thiamin-PP in the cytosol. ATP:thiamine diphosphotransferase (EC 2.7.6.2), encoded by TPK1.
- ATP + thiamin-PP → ADP + thiamin-PPP in the cytosol. ATP:thiamine-diphosphate phosphotransferase (EC 2.7.6.2), encoded by TPK1.
- H2O + thiamin-PPP → H+ + Pi + thiamin-PP in the cytosol. Thiamin-triphosphate phosphohydrolase (EC 3.6.1.28), encoded by THTPA.
- H2O + thiamin-PP → H+ + Pi + thiamin-P in the cytosol. Thiamin diphosphate phosphohydrolase (EC 3.6.1.15), encoded by NTPCR.
- H2O + thiamin-P → Pi + thiamin in the cytosol. thiamin monophosphate phosphohydrolase, no gene assigned.

Subsystem: Thiamine metabolism